892_or_mb1_mdr_rdr_dp_mb2_lib_bz_fix (JorgeAEP/JorgeEspejel_MasterThesis): Fatty Acid Metabolism
Organism: an organism or community that the file does not name
124 reactions and 11 genes.
The model file names no subsystems; reactions are grouped by the subsystem or pathway that their identifiers have in BiGG, VMH, KEGG or MetaCyc, so a group may be only a fragment of its pathway.

- FAD + Octadecenoyl-CoA (n-C18:1CoA) ⇌ FADH2 + Trans cis octadeca 2 9 dienoyl CoA in the cytosol. Acyl CoA dehydrogenase  acyl CoA dehydrogenase  oleicyl CoA   C181d9, no gene assigned.
- S 3 hydroxy 9Z octadecenyl CoA ⇌ H2O + Trans cis octadeca 2 9 dienoyl CoA in the cytosol. 3 hydroxyacyl CoA dehydratase  3 hydroxy  9Z  octadecenyl CoA, encoded by OIDAAP_03441.
- 4 acetylthiobut 2 enoyl CoA + H2O ⇌ 3 Hydroxy 4 acetylthiobutanyl CoA in the cytosol. 3 hydroxyacyl CoA dehydratase  3 hydroxy 4 acetylthiobutanoyl CoA, encoded by OIDAAP_03441.
- 3 hydroxy 11Z octadecenyl CoA ⇌ H2O + Trans cis octadeca 2 11 dienoyl CoA in the cytosol. 3 hydroxyacyl CoA dehydratase  3 hydroxy  11Z  octadecenyl CoA, encoded by OIDAAP_03441.
- FAD + Vaccenyl coenzyme A ⇌ FADH2 + Trans cis octadeca 2 11 dienoyl CoA in the cytosol. Acyl CoA dehydrogenase  vaccenyl CoA, no gene assigned.
- S 3 hydroxy 9Z hexadecenyl CoA ⇌ H2O + (E)-hexadec-2-enoyl-CoA in the cytosol. 3 hydroxyacyl CoA dehydratase  3 hydroxy  9Z  hexadecenyl CoA, encoded by OIDAAP_03441.
- FAD + Hexadecenoyl-CoA (n-C16:1CoA) ⇌ FADH2 + (E)-hexadec-2-enoyl-CoA in the cytosol. Acyl CoA dehydrogenase  cis hexadec 9 enoyl CoA, no gene assigned.
- S 3 hydroxy 7Z tetradecenyl CoA ⇌ H2O + Trans cis tetradeca 2 7 dienoyl CoA in the cytosol. 3 hydroxyacyl CoA dehydratase  3 hydroxy  7Z  tetradecenyl CoA, encoded by OIDAAP_03441.
- S 3 hydroxy 5Z dodedecenyl CoA ⇌ Trans cis dodedeca 2 5 dienoyl CoA + H2O in the cytosol. 3 hydroxyacyl CoA dehydratase  3 hydroxy  5Z  dodedecenyl CoA, encoded by OIDAAP_03441.
- S 3 hydroxy 7Z hexadecenyl CoA ⇌ H2O + Trans cis hexadeca 2 7 dienoyl CoA in the cytosol. 3 hydroxyacyl CoA dehydratase  3 hydroxy  7Z  hexadecenyl CoA, encoded by OIDAAP_03441.
- FAD + Cis hexadec 7 enoyl CoA ⇌ FADH2 + Trans cis hexadeca 2 7 dienoyl CoA in the cytosol. Acyl CoA dehydrogenase  cis hexadec 7 enoyl CoA, no gene assigned.
- 3-hydroxy-(5Z)-dodecenoyl-CoA ⇌ H2O + Trans cis tetradeca 2 5 dienoyl CoA in the cytosol. 3 hydroxyacyl CoA dehydratase  3 hydroxy  5Z  tetradecenyl CoA, encoded by OIDAAP_03441.
- FAD + Cis tetradec 5 enoyl CoATetradecenoyl CoA n C141d5CoA ⇌ FADH2 + Trans cis tetradeca 2 5 dienoyl CoA in the cytosol. Acyl CoA dehydrogenase  cis tetradec 5 enoyl CoA, no gene assigned.
- S 3 hydroxy 6Z octadecenyl CoA ⇌ H2O + Trans cis octadeca 2 6 dienoyl CoA in the cytosol. 3 hydroxyacyl CoA dehydratase  3 hydroxy  6Z  octadecenyl CoA, encoded by OIDAAP_03441.
- FAD + Petroselenic coenzyme A ⇌ FADH2 + Trans cis octadeca 2 6 dienoyl CoA in the cytosol. Acyl CoA dehydrogenase  petroselenyl CoA, no gene assigned.
- S 3 hydroxy 4Z hexadecenyl CoA ⇌ H2O + Trans cis hexadeca 2 4 dienoyl CoA in the cytosol. 3 hydroxyacyl CoA dehydratase  3 hydroxy  4Z  hexadecenyl CoA, encoded by OIDAAP_03441.
- FAD + Cis hexadec 4 enoyl CoA ⇌ FADH2 + Trans cis hexadeca 2 4 dienoyl CoA in the cytosol. Acyl CoA dehydrogenase  cis hexadec 4 enoyl CoA, no gene assigned.
- S 3 hydroxy 9Z 12Z octadecedienyl CoA ⇌ H2O + Trans cis cis octadeca 2 9 12 trienoyl CoA in the cytosol. 3 hydroxyacyl CoA dehydratase  3 hydroxy  9Z 12Z  octadec dienyl CoA, encoded by OIDAAP_03441.
- FAD + Linoleic coenzyme A ⇌ FADH2 + Trans cis cis octadeca 2 9 12 trienoyl CoA in the cytosol. Acyl CoA dehydrogenase  linoleic coenzyme A, no gene assigned.
- 3-hydroxy-(7Z,10Z)-hexadecadienoyl-CoA ⇌ H2O + Trans cis cis hexadeca 2 7 10 trienoyl CoA in the cytosol. 3 hydroxyacyl CoA dehydratase  3 hydroxy  7Z 10Z  hexadec dienyl CoA, encoded by OIDAAP_03441.
- FAD + Cis cis hexadec 7 10 dienoyl CoA ⇌ FADH2 + Trans cis cis hexadeca 2 7 10 trienoyl CoA in the cytosol. Acyl CoA dehydrogenase  cis cis hexadec 7 10 dienoyl CoA, no gene assigned.
- S 3 hydroxy 5Z 8Z tetradecedienyl CoA ⇌ H2O + Trans cis cis tetradec 2 5 8 trienoyl CoA in the cytosol. 3 hydroxyacyl CoA dehydratase  3 hydroxy  5Z 8Z  tetradec dienyl CoA, encoded by OIDAAP_03441.
- FAD + Cis cis tetradec 5 8 dienoyl CoA ⇌ FADH2 + Trans cis cis tetradec 2 5 8 trienoyl CoA in the cytosol. Acyl CoA dehydrogenase  cis cis tetradec 5 8 dienoyl CoA, no gene assigned.
- S 3 hydroxy 6Z dodedecenyl CoA ⇌ Trans cis dodedec 2 6 dienoyl CoA + H2O in the cytosol. 3 hydroxyacyl CoA dehydratase  3 hydroxy  6Z  dodedecenyl CoA, encoded by OIDAAP_03441.
- 3 Hydroxy 4Z decenoyl CoA ⇌ 2 trans 4 cis decadienoyl CoA + H2O in the cytosol. 3 hydroxyacyl CoA dehydratase  3 hydroxy  4Z  decenyl CoA, encoded by OIDAAP_03441.
- ATP + CoA + Tetradecenoate (n-C14:1) → AMP + Diphosphate + Tetradecenoyl-CoA (n-C14:1CoA) in the cytosol. Fatty acid  CoA ligase  tetradecenoate (EC 6.2.1.3), encoded by OIDAAP_05082. MetaNetX MNXR99148.
- ATP [cytosol] + CoA [cytosol] + H+ [periplasm] + Vaccenic acid [periplasm] → AMP [cytosol] + H+ [cytosol] + Diphosphate [cytosol] + Vaccenyl coenzyme A [cytosol]. Fatty acid CoA ligase  octadecenoate transport via vectoral Co A coupling, encoded by OIDAAP_04700 or OIDAAP_05082.
- H2O + Vaccenyl coenzyme A → CoA + H+ + Vaccenic acid in the cytosol. Palmitoyl Coenzyme A Hydrolase, encoded by OIDAAP_03666.
- ATP [cytosol] + CoA [cytosol] + H+ [periplasm] + Petroselaidic acid [periplasm] → AMP [cytosol] + H+ [cytosol] + Diphosphate [cytosol] + Petroselenic coenzyme A [cytosol]. Fatty acid CoA ligase  petroselenic acid transport via vectoral Co A coupling, encoded by OIDAAP_04700 or OIDAAP_05082.
- ATP [cytosol] + CoA [cytosol] + H+ [periplasm] + Linoleic acid (all cis C18:2) n-6 [periplasm] → AMP [cytosol] + H+ [cytosol] + Linoleic coenzyme A [cytosol] + Diphosphate [cytosol]. Fatty acid CoA ligase  linoleic acid transport via vectoral Co A coupling, encoded by OIDAAP_04700 or OIDAAP_05082.
- H2O + Linoleic coenzyme A → CoA + H+ + Linoleic acid (all cis C18:2) n-6 in the cytosol. Linoleoyl-CoA hydrolase (18:2(9Z,12Z)) (EC 3.1.2.2), encoded by OIDAAP_03666. Rhea 40143, 40144; KEGG R08177; MetaNetX MNXR99136.
- ATP + CoA + Hexanoate (n-C6:0) → AMP + Hexanoyl-CoA (n-C6:0CoA) + Diphosphate in the cytosol. Fatty acid  CoA ligase  hexanoate, encoded by OIDAAP_05082.
- ATP [cytosol] + CoA [cytosol] + H+ [periplasm] + Heptanoate [periplasm] → AMP [cytosol] + H+ [cytosol] + Heptanoyl-COA [cytosol] + Diphosphate [cytosol]. Fatty acid  CoA ligase  heptanoate transport via vectoral Co A coupling, encoded by OIDAAP_04700 or OIDAAP_05082.
- FAD + Heptanoyl-COA ⇌ FADH2 + Hep 2 enoyl CoA in the cytosol. Acyl CoA dehydrogenase  heptanoyl CoA, no gene assigned.
- H2O + Hep 2 enoyl CoA ⇌ 3 Hydroxyheptanoyl CoA in the cytosol. 3 hydroxyacyl CoA dehydratase  3 hydroxyheptanoyl CoA, encoded by OIDAAP_03441.
- 3 Hydroxyheptanoyl CoA + NAD+ → 3 oxoheptanoyl CoA + H+ + NADH in the cytosol. 3 hydroxyacyl CoA dehydrogenase   3 oxoheptaryl CoA, encoded by OIDAAP_03687.
- 3 oxoheptanoyl CoA + CoA → Acetyl-CoA + Pentanoyl-CoA in the cytosol. Acetyl CoA C acyltransferase  3 oxoheptaryl CoA, encoded by OIDAAP_04327.
- Acetyl-CoA + 8 H+ + 3 Malonyl CoA + 6 NADPH → 3 CO2 + 4 CoA + 2 H2O + 6 NADP+ + Octanoate (n-C8:0) in the cytosol. Fatty acid synthase  n C80   lumped reaction (EC 2.3.1.85), encoded by OIDAAP_05590. MetaNetX MNXR99416.
- 3 H+ + Malonyl CoA + 2 NADPH + Octanoate (n-C8:0) → CO2 + CoA + Decanoate (n-C10:0) + H2O + 2 NADP+ in the cytosol. Fatty acid synthase  n C100 (EC 2.3.1.85), encoded by OIDAAP_05590. MetaNetX MNXR99382.
- Decanoate (n-C10:0) + 3 H+ + Malonyl CoA + 2 NADPH → CO2 + CoA + Dodecanoate (n-C12:0) + H2O + 2 NADP+ in the cytosol. Fatty acid synthase  n C120 (EC 2.3.1.85), encoded by OIDAAP_05590. MetaNetX MNXR99386.
- Dodecanoate (n-C12:0) + 3 H+ + Malonyl CoA + 2 NADPH → CO2 + CoA + H2O + 2 NADP+ + Tetradecanoate (n-C14:0) in the cytosol. Fatty acid synthase  n C140 (EC 2.3.1.85), encoded by OIDAAP_05590. MetaNetX MNXR99390.
- ATP + 7 CoA + 6 FAD + 6 H2O + 6 NAD+ + Tetradecanoate (n-C14:0) → 7 Acetyl-CoA + AMP + 6 FADH2 + 6 H+ + 6 NADH + Diphosphate in the cytosol. Fatty acid oxidation (tetradecanoate), encoded by OIDAAP_02488 and OIDAAP_02489 and OIDAAP_03687. MetaNetX MNXR99245.
- 3 H+ + Malonyl CoA + 2 NADPH + Tetradecanoate (n-C14:0) → CO2 + CoA + H2O + Hexadecanoate (n-C16:0) + 2 NADP+ in the cytosol. Fatty acid synthase  n C160 (EC 2.3.1.85), encoded by OIDAAP_05590. MetaNetX MNXR99396.
- ATP + 8 CoA + 7 FAD + 7 H2O + Hexadecanoate (n-C16:0) + 7 NAD+ → 8 Acetyl-CoA + AMP + 7 FADH2 + 7 H+ + 7 NADH + Diphosphate in the cytosol. Fatty acid oxidation (n-C16:0), encoded by OIDAAP_02488 and OIDAAP_02489 and OIDAAP_03687. MetaNetX MNXR99257.
- 3 H+ + Hexadecanoate (n-C16:0) + Malonyl CoA + 2 NADPH → CO2 + CoA + H2O + 2 NADP+ + Octadecanoate (n-C18:0) in the cytosol. Fatty acid synthase  n C180 (EC 2.3.1.85), encoded by OIDAAP_05590. MetaNetX MNXR99402.
- ATP + 9 CoA + 8 FAD + 8 H2O + 8 NAD+ + Octadecanoate (n-C18:0) → 9 Acetyl-CoA + AMP + 8 FADH2 + 8 H+ + 8 NADH + Diphosphate in the cytosol. Fatty acid oxidation (octadecanoate), encoded by OIDAAP_02488 and OIDAAP_02489 and OIDAAP_03687. MetaNetX MNXR99259.
- 4 H+ + Hexadecanoate (n-C16:0) + Malonyl CoA + 3 NADPH + O2 → CO2 + CoA + 3 H2O + 3 NADP+ + Octadecenoate (n-C18:1) in the cytosol. Fatty acid synthase  n C181, encoded by OIDAAP_05590. MetaNetX MNXR99406.
- ATP + 9 CoA + 7 FAD + 8 H2O + 8 NAD+ + Octadecenoate (n-C18:1) → 9 Acetyl-CoA + AMP + 7 FADH2 + 8 H+ + 8 NADH + Diphosphate in the cytosol. FAO10, encoded by OIDAAP_02488 and OIDAAP_02489 and OIDAAP_03687. MetaNetX MNXR99246.
- 4 H+ + Malonyl CoA + 3 NADPH + O2 + Tetradecanoate (n-C14:0) → CO2 + CoA + 3 H2O + Hexadecenoate (n-C16:1) + 3 NADP+ in the cytosol. Fatty acid synthase  n C161, encoded by OIDAAP_05590. MetaNetX MNXR99400.
- ATP + 8 CoA + 6 FAD + 7 H2O + Hexadecenoate (n-C16:1) + 7 NAD+ → 8 Acetyl-CoA + AMP + 6 FADH2 + 7 H+ + 7 NADH + Diphosphate in the cytosol. FAO11, encoded by OIDAAP_02488 and OIDAAP_02489 and OIDAAP_03687. MetaNetX MNXR99247.
- ATP + CoA + Dodecanoate (n-C12:0) → AMP + Dodecanoyl-CoA (n-C12:0CoA) + Diphosphate in the cytosol. Long-Chain-Fatty-Acid Coenzyme A Ligase, encoded by OIDAAP_05082.
- H2O + Pentanoyl-CoA → CoA + H+ + Pentanoate in the cytosol. Fatty acid CoA thioesterase  pentanoate, encoded by OIDAAP_03666.
- ATP + CoA + Pentanoate → AMP + Diphosphate + Pentanoyl-CoA in the cytosol. Fatty acid  CoA ligase  pentanoate, encoded by OIDAAP_05082.
- H2O + Heptanoyl-COA → CoA + H+ + Heptanoate in the cytosol. Fatty acid CoA thioesterase  heptanoate, encoded by OIDAAP_03666.
- ATP + CoA + Heptanoate → AMP + Heptanoyl-COA + Diphosphate in the cytosol. Acyl-CoA synthetase (7:0), encoded by OIDAAP_05082.
- ATP [cytosol] + CoA [cytosol] + H+ [periplasm] + Nonanoate [periplasm] → AMP [cytosol] + H+ [cytosol] + Nonanoyl CoA [cytosol] + Diphosphate [cytosol]. Fatty acid  CoA ligase  nonanoic acid transport via vectoral Co A coupling, encoded by OIDAAP_04700 or OIDAAP_05082.
- FAD + Nonanoyl CoA ⇌ FADH2 + Nona 2 enoyl CoA in the cytosol. Acyl CoA dehydrogenase  nonanoyl CoA, no gene assigned.
- H2O + Nona 2 enoyl CoA ⇌ 3 Hydroxynonanoyl CoA in the cytosol. 3 hydroxyacyl CoA dehydratase  3 hydroxynonanoyl CoA, encoded by OIDAAP_03441.
- 3 Hydroxynonanoyl CoA + NAD+ → 3 Oxononanoyl CoA + H+ + NADH in the cytosol. 3 hydroxyacyl CoA dehydrogenase  3 oxononaryl CoA, encoded by OIDAAP_03687.
- 3 Oxononanoyl CoA + CoA → Acetyl-CoA + Heptanoyl-COA in the cytosol. Acetyl CoA C acyltransferase  3 oxononaryl CoA, encoded by OIDAAP_04327.
- H2O + Nonanoyl CoA → CoA + H+ + Nonanoate in the cytosol. Fatty acid CoA thioesterase  nonanoate, encoded by OIDAAP_03666.
- ATP + CoA + Nonanoate → AMP + Nonanoyl CoA + Diphosphate in the cytosol. Fatty acid  CoA ligase  nonanoic acid, encoded by OIDAAP_05082.
- ATP [cytosol] + CoA [cytosol] + H+ [periplasm] + 10 Phenyldecanoic acid [periplasm] → AMP [cytosol] + H+ [cytosol] + Phenyl Decanoyl CoA Phe C100CoA [cytosol] + Diphosphate [cytosol]. Fatty acid  CoA ligase  Phenyl decanoate transport via vectoral Co A coupling, encoded by OIDAAP_04700 or OIDAAP_05082.
- FAD + Phenyl Decanoyl CoA Phe C100CoA ⇌ FADH2 + Phenyl deca 2 enoyl CoA in the cytosol. Acyl CoA dehydrogenase  Phenyldecanoyl CoA, encoded by OIDAAP_02490.
- H2O + Phenyl deca 2 enoyl CoA ⇌ 3 Hydroxyphenyldecanoyl CoA in the cytosol. 3 hydroxyacyl CoA dehydratase  3 hydroxyphenyldecanoyl CoA, encoded by OIDAAP_03441.
- 3 Hydroxyphenyldecanoyl CoA + NAD+ → 3 Oxophenyldecanoyl CoA + H+ + NADH in the cytosol. 3 hydroxyacyl CoA dehydrogenase  3 oxophenydecanoyl CoA, no gene assigned.
- ATP [cytosol] + CoA [cytosol] + H+ [periplasm] + 5 phenylvaleric acid [periplasm] → AMP [cytosol] + H+ [cytosol] + Diphosphate [cytosol] + Phenyl Pentanoyl CoA Phe C50CoA [cytosol]. Fatty acid  CoA ligase  Phenyl pentanoate transport via vectoral Co A coupling, encoded by OIDAAP_04700 or OIDAAP_05082.
- FAD + Phenyl Pentanoyl CoA Phe C50CoA ⇌ FADH2 + Phenyl pent 2 enoyl CoA in the cytosol. Acyl CoA dehydrogenase  Phenylpentanoyl CoA, encoded by OIDAAP_02490.
- H2O + Phenyl pent 2 enoyl CoA ⇌ 3 Hydroxyphenylpentanoyl CoA in the cytosol. 3 hydroxyacyl CoA dehydratase  3 hydroxyphenylpentanoyl CoA, encoded by OIDAAP_03441.
- 3 Hydroxyphenylpentanoyl CoA + NAD+ → 3 Oxophenylpentanoyl CoA + H+ + NADH in the cytosol. 3 hydroxyacyl CoA dehydrogenase  3 oxophenypentanoyl CoA, no gene assigned.
- 3 Oxophenylpentanoyl CoA + CoA → Acetyl-CoA + 3 Phenyl propionyl CoA Phe C30 CoA in the cytosol. Acetyl CoA C acyltransferase  3 oxophenylpentaoyl CoA, no gene assigned.
- FAD + 3 Phenyl propionyl CoA Phe C30 CoA ⇌ FADH2 + Cinnamoyl CoA in the cytosol. Acyl CoA dehydrogenase  Phenylpropionyl CoA, encoded by OIDAAP_02490.
- Cinnamoyl CoA + H2O → Trans-Cinnamate + CoA + H+ in the cytosol. Cinnamoyl CoA Hydrolase, no gene assigned.
- ATP [cytosol] + CoA [cytosol] + H+ [periplasm] + 6 Phenylhexanoic acid [periplasm] → AMP [cytosol] + H+ [cytosol] + Phenyl Hexanoyl CoA Phe C160CoA [cytosol] + Diphosphate [cytosol]. Fatty acid  CoA ligase  Phenyl hexanoate transport via vectoral Co A coupling, encoded by OIDAAP_04700 or OIDAAP_05082.
- FAD + Phenyl Hexanoyl CoA Phe C160CoA ⇌ FADH2 + Phenyl hexa 2 enoyl CoA in the cytosol. Acyl CoA dehydrogenase  Phenylhexanoyl CoA, encoded by OIDAAP_02490.
- H2O + Phenyl hexa 2 enoyl CoA ⇌ 3 Hydroxyphenylhexanoyl CoA in the cytosol. 3 hydroxyacyl CoA dehydratase  3 hydroxyphenylhexanoyl CoA, encoded by OIDAAP_03441.
- 3 Hydroxyphenylhexanoyl CoA + NAD+ → 3 Oxophenylhexanoyl CoA + H+ + NADH in the cytosol. 3 hydroxyacyl CoA dehydrogenase  3 oxophenyhexanoyl CoA, no gene assigned.
- 3 Oxophenylhexanoyl CoA + CoA → Acetyl-CoA + 4 Phenyl butyryl CoA Phe C4CoA in the cytosol. Acetyl CoA C acyltransferase  3 oxophenylhexanoyl CoA, no gene assigned.
- FAD + 4 Phenyl butyryl CoA Phe C4CoA ⇌ FADH2 + 4 Phenyl but 2 enoyl CoA in the cytosol. Acyl CoA dehydrogenase  Phenylbutyryl CoA, encoded by OIDAAP_02490.
- H2O + 4 Phenyl but 2 enoyl CoA ⇌ 3 Hydroxyphenylbutanoyl CoA in the cytosol. 3 hydroxyacyl CoA dehydratase  3 hydroxyphenylbutyryl CoA, encoded by OIDAAP_03441.
- 3 Hydroxyphenylbutanoyl CoA + NAD+ → 3 Oxophenylbutanoyl CoA + H+ + NADH in the cytosol. 3 hydroxyacyl CoA dehydrogenase  3 oxophenybutyryl CoA, no gene assigned.
- ATP [cytosol] + CoA [cytosol] + H+ [periplasm] + 7 Phenylheptanoic acid [periplasm] → AMP [cytosol] + H+ [cytosol] + Phenyl Heptanoyl CoA Phe C70CoA [cytosol] + Diphosphate [cytosol]. Fatty acid  CoA ligase  Phenyl heptanoate transport via vectoral Co A coupling, encoded by OIDAAP_04700 or OIDAAP_05082.
- FAD + Phenyl Heptanoyl CoA Phe C70CoA ⇌ FADH2 + Phenyl hepta 2 enoyl CoA in the cytosol. Acyl CoA dehydrogenase  Phenylheptanoyl CoA, encoded by OIDAAP_02490.
- H2O + Phenyl hepta 2 enoyl CoA ⇌ 3 Hydroxyphenylheptanoyl CoA in the cytosol. 3 hydroxyacyl CoA dehydratase  3 hydroxyphenylheptanoyl CoA, encoded by OIDAAP_03441.
- 3 Hydroxyphenylheptanoyl CoA + NAD+ → 3 Oxophenylheptanoyl CoA + H+ + NADH in the cytosol. 3 hydroxyacyl CoA dehydrogenase  3 oxophenyheptanoyl CoA, no gene assigned.
- ATP [cytosol] + CoA [cytosol] + H+ [periplasm] + 8 Phenyloctanoic acid [periplasm] → AMP [cytosol] + H+ [cytosol] + Phenyl Octanoyl CoA Phe C80CoA [cytosol] + Diphosphate [cytosol]. Fatty acid  CoA ligase  Phenyl octanoate transport via vectoral Co A coupling, encoded by OIDAAP_04700 or OIDAAP_05082.
- FAD + Phenyl Octanoyl CoA Phe C80CoA ⇌ FADH2 + Phenyl octa 2 enoyl CoA in the cytosol. Acyl CoA dehydrogenase  Phenyloctanoyl CoA, encoded by OIDAAP_02490.
- H2O + Phenyl octa 2 enoyl CoA ⇌ 3 Hydroxyphenyloctanoyl CoA in the cytosol. 3 hydroxyacyl CoA dehydratase  3 hydroxyphenyloctanoyl CoA, encoded by OIDAAP_03441.
- 3 Hydroxyphenyloctanoyl CoA + NAD+ → 3 Oxophenyloctanoyl CoA + H+ + NADH in the cytosol. 3 hydroxyacyl CoA dehydrogenase  3 oxophenyoctanoyl CoA, no gene assigned.
- ATP [cytosol] + CoA [cytosol] + H+ [periplasm] + 9 Phenylnonanoic acid [periplasm] → AMP [cytosol] + H+ [cytosol] + Phenyl nonanoyl CoA Phe C90CoA [cytosol] + Diphosphate [cytosol]. Fatty acid  CoA ligase  Phenyl nonanoate transport via vectoral Co A coupling, encoded by OIDAAP_04700 or OIDAAP_05082.
- FAD + Phenyl nonanoyl CoA Phe C90CoA ⇌ FADH2 + Phenyl nona 2 enoyl CoA in the cytosol. Acyl CoA dehydrogenase  Phenylnonanoyl CoA, encoded by OIDAAP_02490.
- H2O + Phenyl nona 2 enoyl CoA ⇌ 3 Hydroxyphenylnonanoyl CoA in the cytosol. 3 hydroxyacyl CoA dehydratase  3 hydroxyphenylnonanoyl CoA, encoded by OIDAAP_03441.
- 3 Hydroxyphenylnonanoyl CoA + NAD+ → 3 Oxophenylnonanoyl CoA + H+ + NADH in the cytosol. 3 hydroxyacyl CoA dehydrogenase  3 oxophenynonanoyl CoA, no gene assigned.
- 6 acetylthiohexanoic acid [periplasm] + ATP [cytosol] + CoA [cytosol] + H+ [periplasm] → 6 Acetylthiohexanoyl CoA [cytosol] + AMP [cytosol] + H+ [cytosol] + Diphosphate [cytosol]. Fatty acid  CoA ligase  6 acetylthiohexanoate transport via vectoral Co A coupling, encoded by OIDAAP_04700 or OIDAAP_05082.
- FAD + 6 Acetylthiohexanoyl CoA ⇌ FADH2 + 6 acetylthiohex 2 enoyl CoA in the cytosol. Acyl CoA dehydrogenase  6 acetylthiohexanoyl CoA, no gene assigned.
- 6 acetylthiohex 2 enoyl CoA + H2O ⇌ 3 Hydroxy 6 acetylthiohexanoyl CoA in the cytosol. 3 hydroxyacyl CoA dehydratase  3 hydroxy 6 acetylthiohexanoyl CoA, encoded by OIDAAP_03441.
- 3 Hydroxy 6 acetylthiohexanoyl CoA + NAD+ → 3 Oxo 6 acetylthiohexanoyl CoA + H+ + NADH in the cytosol. 3 hydroxyacyl CoA dehydrogenase  3 oxo 6acetylthiohexanoyl CoA, encoded by OIDAAP_03687.
- 3 hydroxy 11Z octadecenyl CoA + NAD+ → 3 oxo 11Z octadecenyl CoA + H+ + NADH in the cytosol. 3 hydroxyacyl CoA dehydrogenase  3 oxo  11Z  octadecenyl CoA, encoded by OIDAAP_03687.
- 3 oxo 11Z octadecenyl CoA + CoA → Acetyl-CoA + Hexadecenoyl-CoA (n-C16:1CoA) in the cytosol. Acetyl CoA C acyltransferase  cis hexadec 9 enoyl CoA, encoded by OIDAAP_04327.
- S 3 hydroxy 9Z hexadecenyl CoA + NAD+ → 3 oxo 9Z hexadecenyl CoA + H+ + NADH in the cytosol. 3 hydroxyacyl CoA dehydrogenase  3 oxo  9Z  hexadecenyl CoA, encoded by OIDAAP_03687.
- 3 oxo 9Z hexadecenyl CoA + CoA → Acetyl-CoA + Tetradecenoyl-CoA (n-C14:1CoA) in the cytosol. Acetyl CoA C acyltransferase  cis tetradec 7 enoyl CoA, encoded by OIDAAP_04327.
- S 3 hydroxy 7Z tetradecenyl CoA + NAD+ → 3 oxo 7Z tetradecenyl CoA + H+ + NADH in the cytosol. 3 hydroxyacyl CoA dehydrogenase  3 oxo  7Z  tetradecenyl CoA, encoded by OIDAAP_03687.
- S 3 hydroxy 5Z dodedecenyl CoA + NAD+ → 3 oxo 5Z dodedecenyl CoA + H+ + NADH in the cytosol. 3 hydroxyacyl CoA dehydrogenase  3 oxo  5Z  dodedecenyl CoA, encoded by OIDAAP_03687.
- S 3 hydroxy 9Z octadecenyl CoA + NAD+ → 3 oxo 9Z octadecenyl CoA + H+ + NADH in the cytosol. 3 hydroxyacyl CoA dehydrogenase  3 oxo  9Z  octadecenyl CoA, encoded by OIDAAP_03687.
- 3 oxo 9Z octadecenyl CoA + CoA → Acetyl-CoA + Cis hexadec 7 enoyl CoA in the cytosol. Acetyl CoA C acyltransferase  cis hexadec 7 enoyl CoA, encoded by OIDAAP_04327.
- S 3 hydroxy 7Z hexadecenyl CoA + NAD+ → 3 oxo 7Z hexadecenyl CoA + H+ + NADH in the cytosol. 3 hydroxyacyl CoA dehydrogenase  3 oxo  7Z  hexadecenyl CoA, encoded by OIDAAP_03687.
- 3 oxo 7Z hexadecenyl CoA + CoA → Acetyl-CoA + Cis tetradec 5 enoyl CoATetradecenoyl CoA n C141d5CoA in the cytosol. Acetyl CoA C acyltransferase  cis tetradec 5 enoyl CoA, encoded by OIDAAP_04327.
- 3-hydroxy-(5Z)-dodecenoyl-CoA + NAD+ → 3 oxo 5Z tetradecenyl CoA + H+ + NADH in the cytosol. 3 hydroxyacyl CoA dehydrogenase  3 oxo  5Z  tetradecenyl CoA, encoded by OIDAAP_03687.
- 3 oxo 5Z tetradecenyl CoA + CoA → Acetyl-CoA + Cis dodedec 3 enoyl CoAdodedecenoyl CoA n C121d3CoA in the cytosol. Acetyl CoA C acyltransferase  cis dodedec 3 enoyl CoA  C121d3, encoded by OIDAAP_04327.
- Cis dodedec 3 enoyl CoAdodedecenoyl CoA n C121d3CoA → Trans-Dodec-2-enoyl-CoA in the cytosol. Dodecenyl coa cis trans isomerization  cis dodec 3 enoyl CoA, no gene assigned.
- S 3 hydroxy 6Z octadecenyl CoA + NAD+ → 3 oxo 6Z octadecenyl CoA + H+ + NADH in the cytosol. 3 hydroxyacyl CoA dehydrogenase  3 oxo  6Z  octadecenyl CoA, encoded by OIDAAP_03687.
- 3 oxo 6Z octadecenyl CoA + CoA → Acetyl-CoA + Cis hexadec 4 enoyl CoA in the cytosol. Acetyl CoA C acyltransferase  cis hexadec 4 enoyl CoA, encoded by OIDAAP_04327.
- S 3 hydroxy 4Z hexadecenyl CoA + NAD+ → 3 oxo 4Z hexadecenyl CoA + H+ + NADH in the cytosol. 3 hydroxyacyl CoA dehydrogenase  3 oxo  4Z  hexadecenyl CoA, encoded by OIDAAP_03687.
- 3 oxo 4Z hexadecenyl CoA + CoA → Acetyl-CoA + Cis tetradec 2 enoyl CoATetradecenoyl CoA n C141 2Z CoA in the cytosol. Acetyl CoA C acyltransferase  cis tetradec 2 enoyl CoA, encoded by OIDAAP_04327.
- Cis tetradec 2 enoyl CoATetradecenoyl CoA n C141 2Z CoA ⇌ Trans-Tetradec-2-enoyl-CoA in the cytosol. Cis trans enoyl CoA isomerase  cis tetradec 2 enoyl CoA, no gene assigned.
- S 3 hydroxy 9Z 12Z octadecedienyl CoA + NAD+ → 3 oxo 9Z 12Z octadec dienyl CoA + H+ + NADH in the cytosol. 3 hydroxyacyl CoA dehydrogenase  3 oxo  9Z 12Z  octadec dienyl CoA, encoded by OIDAAP_03687.
- 3 oxo 9Z 12Z octadec dienyl CoA + CoA → Acetyl-CoA + Cis cis hexadec 7 10 dienoyl CoA in the cytosol. Acetyl CoA C acyltransferase  cis cis hexadec 7 10 dienoyl CoA, encoded by OIDAAP_04327.
- 3-hydroxy-(7Z,10Z)-hexadecadienoyl-CoA + NAD+ → 3-oxo-(7Z,10Z)-hexadecadienoyl-CoA + H+ + NADH in the cytosol. 3 hydroxyacyl CoA dehydrogenase  3 oxo  7Z 10Z  hexadec dienyl CoA, encoded by OIDAAP_03687.
- 3-oxo-(7Z,10Z)-hexadecadienoyl-CoA + CoA → Acetyl-CoA + Cis cis tetradec 5 8 dienoyl CoA in the cytosol. Acetyl CoA C acyltransferase  cis cis tetradec 5 8 dienoyl CoA, encoded by OIDAAP_04327.
- S 3 hydroxy 5Z 8Z tetradecedienyl CoA + NAD+ → 3 oxo 5Z 8Z tetradec dienyl CoA + H+ + NADH in the cytosol. 3 hydroxyacyl CoA dehydrogenase  3 oxo  5Z 8Z  tetradec dienyl CoA, encoded by OIDAAP_03687.
- S 3 hydroxy 6Z dodedecenyl CoA + NAD+ → 3 oxo 6Z dodedecenyl CoA + H+ + NADH in the cytosol. 3 hydroxyacyl CoA dehydrogenase  3 oxo  6Z  dodedecenyl CoA, encoded by OIDAAP_03687.
- 3 Hydroxy 4Z decenoyl CoA + NAD+ → 3 oxo 4Z decenoyl CoA + H+ + NADH in the cytosol. 3 hydroxyacyl CoA dehydrogenase  3 oxo  4Z  decenyl CoA, encoded by OIDAAP_03687.
- H+ + Malonyl CoA → Acetyl-CoA + CO2 in the cytosol. Malonyl-CoA Decarboxylase cytoplasmic (EC 4.1.1.9), encoded by OIDAAP_02207. Rhea 18781, 18782; KEGG R00233; MetaNetX MNXR101412.
- H2O + Phosphatidylethanolamine (dihexadecanoyl, n-C16:0) → 2-Acyl-sn-glycero-3-phosphoethanolamine (n-C16:0) + H+ + Hexadecanoate (n-C16:0) in the cytosol. PLIPA1E160 (EC 3.1.1.32), no gene assigned. MetaNetX MNXR102977.

Genes: OIDAAP_02490, OIDAAP_03441, OIDAAP_03666, OIDAAP_05082, OIDAAP_04700, OIDAAP_02488, OIDAAP_02489, OIDAAP_03687, OIDAAP_05590, OIDAAP_04327, OIDAAP_02207